One subsystem of Path2Models BMID000000141978, a genome-scale metabolic model of Rickettsia akari (strain Hartford): 1 reaction and 1 gene.
The model assigns no subsystems; reactions are grouped by the KEGG pathway of their KEGG reaction, so a group may be only a fragment of its pathway. Arrows are two-way because the pipeline did not curate directions.

1. acyl-CoA:1-acyl-sn-glycerol-3-phosphate 2-O-acyltransferase, EC 2.3.1.51
   a 1,2-diacylglycerol-3-phosphate + CoA <=> 1-acyl-sn-glycerol 3-phosphate + acyl-CoA  (intracellular)
   Genes: A1C_03900
   KEGG R02241

Subsystem: Glycerolipid metabolism